Transport reactions in Homo sapiens (part 1 of 22)
Subsystem of Generic genome-scale metabolic model of Homo sapiens (QuantitativeBiology/ai-hackathon-humangem), a genome-scale metabolic model of Homo sapiens. It holds 4018 reactions and 538 genes.

- 1-acylglycerol-chylomicron pool [extracellular] => 1-acylglycerol-chylomicron pool [cytosol]. transport of 1-acylglycerol-chylomicron pool (cytosol to extracellular), no gene assigned.
- NEFA blood pool in => 0.0048 (10Z)-heptadecenoic acid + 0.0016 (11Z,14Z)-eicosadienoic acid + 0.0016 (11Z,14Z,17Z)-eicosatrienoic acid + 0.0001 (13Z)-eicosenoic acid + 0.0001 (13Z)-octadecenoic acid + 0.0001 (13Z,16Z)-docosadienoic acid + 0.0001 (4Z,7Z,10Z,13Z,16Z)-DPA + 0.0001 (6Z,9Z)-octadecadienoic acid + 0.0001 (6Z,9Z,12Z,15Z,18Z)-TPA + 0.0001 (6Z,9Z,12Z,15Z,18Z,21Z)-THA + 0.0001 (7Z)-octadecenoic acid + 0.0001 (7Z)-tetradecenoic acid + 0.0001 (9E)-tetradecenoic acid + 0.0001 (9Z,12Z,15Z,18Z)-TTA + 0.0001 (9Z,12Z,15Z,18Z,21Z)-TPA + 0.0001 10,13,16,19-docosatetraenoic acid + 0.0001 (10Z,13Z,16Z)-docosatrienoic acid + 0.0001 12,15,18,21-tetracosatetraenoic acid + 0.0001 13,16,19-docosatrienoic acid + 0.0001 7-palmitoleic acid + 0.0001 8,11-eicosadienoic acid + 0.0001 9-eicosenoic acid + 0.0001 9-heptadecylenic acid + 0.0017 adrenic acid + 0.0137 arachidonate + 0.0007 behenic acid + 0.0005 cerotic acid + 0.0001 cis-cetoleic acid + 0.0002 cis-erucic acid + 0.0001 cis-gondoic acid + 0.0001 cis-vaccenic acid + 0.0046 DHA + 0.0025 dihomo-gamma-linolenate + 0.0019 DPA + 0.0011 eicosanoate + 0.0001 elaidate + 0.002 EPA + 0.0048 gamma-linolenate + 0.0001 heneicosanoic acid + 0.0034 lauric acid + 0.0012 lignocerate + 0.071 linoleate + 0.0005 linolenate + 0.0056 margaric acid + 0.0005 mead acid + 0.0283 myristic acid + 0.0003 nervonic acid + 0.0001 nonadecylic acid + 0.3746 oleate + 0.0001 omega-3-arachidonic acid + 0.2949 palmitate + 0.0686 palmitolate + 0.003 pentadecylic acid + 0.0001 physeteric acid + 0.1031 stearate + 0.0001 stearidonic acid + 0.0002 tricosanoic acid + 0.0001 tridecylic acid + 0.0001 ximenic acid in the extracellular. NEFA blood pool in to (10Z)-heptadecenoic acid conversion, no gene assigned.
- 0.0001 (10Z)-heptadecenoic acid + 0.0023 (11Z,14Z)-eicosadienoic acid + 0.0003 (11Z,14Z,17Z)-eicosatrienoic acid + 0.0002 (13Z)-eicosenoic acid + 0.003 (13Z)-octadecenoic acid + 0.0001 (13Z,16Z)-docosadienoic acid + 0.0001 (4Z,7Z,10Z,13Z,16Z)-DPA + 0.0001 (6Z,9Z)-octadecadienoic acid + 0.0001 (6Z,9Z,12Z,15Z,18Z)-TPA + 0.0001 (6Z,9Z,12Z,15Z,18Z,21Z)-THA + 0.0001 (7Z)-octadecenoic acid + 0.0004 (7Z)-tetradecenoic acid + 0.0023 (9E)-tetradecenoic acid + 0.0001 (9Z,12Z,15Z,18Z)-TTA + 0.0001 (9Z,12Z,15Z,18Z,21Z)-TPA + 0.0001 10,13,16,19-docosatetraenoic acid + 0.0001 (10Z,13Z,16Z)-docosatrienoic acid + 0.0001 12,15,18,21-tetracosatetraenoic acid + 0.0001 13,16,19-docosatrienoic acid + 0.0045 7-palmitoleic acid + 0.0002 8,11-eicosadienoic acid + 0.001 9-eicosenoic acid + 0.0037 9-heptadecylenic acid + 0.0008 adrenic acid + 0.0051 arachidonate + 0.0002 behenic acid + 0.0001 cerotic acid + 0.0001 cis-cetoleic acid + 0.0002 cis-erucic acid + 0.0046 cis-gondoic acid + 0.0204 cis-vaccenic acid + 0.0012 DHA + 0.0021 dihomo-gamma-linolenate + 0.0009 DPA + 0.0009 eicosanoate + 0.0001 elaidate + 0.0009 EPA + 0.0005 gamma-linolenate + 0.0001 heneicosanoic acid + 0.0061 lauric acid + 0.0001 lignocerate + 0.1573 linoleate + 0.0073 linolenate + 0.0001 margaric acid + 0.0001 mead acid + 0.035 myristic acid + 0.0001 nervonic acid + 0.0001 nonadecylic acid + 0.383 oleate + 0.0004 omega-3-arachidonic acid + 0.2478 palmitate + 0.0395 palmitolate + 0.0039 pentadecylic acid + 0.0001 physeteric acid + 0.0613 stearate + 0.0001 stearidonic acid + 0.0001 tricosanoic acid + 0.0001 tridecylic acid + 0.0001 ximenic acid => NEFA blood pool out in the extracellular. (10Z)-heptadecenoic acid to NEFA blood pool out conversion, no gene assigned.
- (10Z)-heptadecenoic acid [extracellular] => (10Z)-heptadecenoic acid [cytosol]. transport of (10Z)-heptadecenoic acid (cytosol to extracellular), encoded by SLC27A6 or FABP3 or SLC27A1 or CD36 or SLC27A3 or FABP2 or FABP1 or FABP7 or FABP5 or SLC27A4 or FABP6 or FABP4 or FABP12 or FABP9.
- (10Z)-heptadecenoic acid [cytosol] + ATP [cytosol] + H2O [cytosol] => (10Z)-heptadecenoic acid [extracellular] + ADP [cytosol] + H+ [cytosol] + Pi [cytosol]. transport of (10Z)-heptadecenoic acid (cytosol to extracellular), encoded by ABCA1.
- (11Z,14Z)-eicosadienoic acid [extracellular] => (11Z,14Z)-eicosadienoic acid [cytosol]. transport of (11Z,14Z)-eicosadienoic acid (cytosol to extracellular), encoded by SLC27A6 or FABP3 or SLC27A1 or CD36 or SLC27A3 or FABP2 or FABP1 or FABP7 or FABP5 or SLC27A4 or FABP6 or FABP4 or FABP12 or FABP9.
- (11Z,14Z)-eicosadienoic acid [cytosol] + ATP [cytosol] + H2O [cytosol] => (11Z,14Z)-eicosadienoic acid [extracellular] + ADP [cytosol] + H+ [cytosol] + Pi [cytosol]. transport of (11Z,14Z)-eicosadienoic acid (cytosol to extracellular), encoded by ABCA1.
- (11Z,14Z,17Z)-eicosatrienoic acid [extracellular] => (11Z,14Z,17Z)-eicosatrienoic acid [cytosol]. transport of (11Z,14Z,17Z)-eicosatrienoic acid (cytosol to extracellular), encoded by SLC27A6 or FABP3 or SLC27A1 or CD36 or SLC27A3 or FABP2 or FABP1 or FABP7 or FABP5 or SLC27A4 or FABP6 or FABP4 or FABP12 or FABP9.
- (11Z,14Z,17Z)-eicosatrienoic acid [cytosol] + ATP [cytosol] + H2O [cytosol] => (11Z,14Z,17Z)-eicosatrienoic acid [extracellular] + ADP [cytosol] + H+ [cytosol] + Pi [cytosol]. transport of (11Z,14Z,17Z)-eicosatrienoic acid (cytosol to extracellular), encoded by ABCA1.
- (13Z)-eicosenoic acid [extracellular] => (13Z)-eicosenoic acid [cytosol]. transport of (13Z)-eicosenoic acid (cytosol to extracellular), encoded by SLC27A6 or FABP3 or SLC27A1 or CD36 or SLC27A3 or FABP2 or FABP1 or FABP7 or FABP5 or SLC27A4 or FABP6 or FABP4 or FABP12 or FABP9.
- (13Z)-eicosenoic acid [cytosol] + ATP [cytosol] + H2O [cytosol] => (13Z)-eicosenoic acid [extracellular] + ADP [cytosol] + H+ [cytosol] + Pi [cytosol]. transport of (13Z)-eicosenoic acid (cytosol to extracellular), encoded by ABCA1.
- (13Z)-octadecenoic acid [extracellular] => (13Z)-octadecenoic acid [cytosol]. transport of (13Z)-octadecenoic acid (cytosol to extracellular), encoded by SLC27A6 or FABP3 or SLC27A1 or CD36 or SLC27A3 or FABP2 or FABP1 or FABP7 or FABP5 or SLC27A4 or FABP6 or FABP4 or FABP12 or FABP9.
- (13Z)-octadecenoic acid [cytosol] + ATP [cytosol] + H2O [cytosol] => (13Z)-octadecenoic acid [extracellular] + ADP [cytosol] + H+ [cytosol] + Pi [cytosol]. transport of (13Z)-octadecenoic acid (cytosol to extracellular), encoded by ABCA1.
- (13Z,16Z)-docosadienoic acid [extracellular] => (13Z,16Z)-docosadienoic acid [cytosol]. transport of (13Z,16Z)-docosadienoic acid (cytosol to extracellular), encoded by SLC27A6 or FABP3 or SLC27A1 or CD36 or SLC27A3 or FABP2 or FABP1 or FABP7 or FABP5 or SLC27A4 or FABP6 or FABP4 or FABP12 or FABP9.
- (13Z,16Z)-docosadienoic acid [cytosol] + ATP [cytosol] + H2O [cytosol] => (13Z,16Z)-docosadienoic acid [extracellular] + ADP [cytosol] + H+ [cytosol] + Pi [cytosol]. transport of (13Z,16Z)-docosadienoic acid (cytosol to extracellular), encoded by ABCA1.
- (4Z,7Z,10Z,13Z,16Z)-DPA [extracellular] => (4Z,7Z,10Z,13Z,16Z)-DPA [cytosol]. transport of (4Z,7Z,10Z,13Z,16Z)-DPA (cytosol to extracellular), encoded by SLC27A6 or FABP3 or SLC27A1 or CD36 or SLC27A3 or FABP2 or FABP1 or FABP7 or FABP5 or SLC27A4 or FABP6 or FABP4 or FABP12 or FABP9.
- (4Z,7Z,10Z,13Z,16Z)-DPA [cytosol] + ATP [cytosol] + H2O [cytosol] => (4Z,7Z,10Z,13Z,16Z)-DPA [extracellular] + ADP [cytosol] + H+ [cytosol] + Pi [cytosol]. transport of (4Z,7Z,10Z,13Z,16Z)-DPA (cytosol to extracellular), encoded by ABCA1.
- (6Z,9Z)-octadecadienoic acid [extracellular] => (6Z,9Z)-octadecadienoic acid [cytosol]. transport of (6Z,9Z)-octadecadienoic acid (cytosol to extracellular), encoded by SLC27A6 or FABP3 or SLC27A1 or CD36 or SLC27A3 or FABP2 or FABP1 or FABP7 or FABP5 or SLC27A4 or FABP6 or FABP4 or FABP12 or FABP9.
- (6Z,9Z)-octadecadienoic acid [cytosol] + ATP [cytosol] + H2O [cytosol] => (6Z,9Z)-octadecadienoic acid [extracellular] + ADP [cytosol] + H+ [cytosol] + Pi [cytosol]. transport of (6Z,9Z)-octadecadienoic acid (cytosol to extracellular), no gene assigned.
- (6Z,9Z,12Z,15Z,18Z)-TPA [extracellular] => (6Z,9Z,12Z,15Z,18Z)-TPA [cytosol]. transport of (6Z,9Z,12Z,15Z,18Z)-TPA (cytosol to extracellular), encoded by SLC27A6 or FABP3 or SLC27A1 or CD36 or SLC27A3 or FABP2 or FABP1 or FABP7 or FABP5 or SLC27A4 or FABP6 or FABP4 or FABP12 or FABP9.
- (6Z,9Z,12Z,15Z,18Z)-TPA [cytosol] + ATP [cytosol] + H2O [cytosol] => (6Z,9Z,12Z,15Z,18Z)-TPA [extracellular] + ADP [cytosol] + H+ [cytosol] + Pi [cytosol]. transport of (6Z,9Z,12Z,15Z,18Z)-TPA (cytosol to extracellular), encoded by ABCA1.
- (6Z,9Z,12Z,15Z,18Z,21Z)-THA [extracellular] => (6Z,9Z,12Z,15Z,18Z,21Z)-THA [cytosol]. transport of (6Z,9Z,12Z,15Z,18Z,21Z)-THA (cytosol to extracellular), encoded by SLC27A6 or FABP3 or SLC27A1 or CD36 or SLC27A3 or FABP2 or FABP1 or FABP7 or FABP5 or SLC27A4 or FABP6 or FABP4 or FABP12 or FABP9.
- (6Z,9Z,12Z,15Z,18Z,21Z)-THA [cytosol] + ATP [cytosol] + H2O [cytosol] => (6Z,9Z,12Z,15Z,18Z,21Z)-THA [extracellular] + ADP [cytosol] + H+ [cytosol] + Pi [cytosol]. transport of (6Z,9Z,12Z,15Z,18Z,21Z)-THA (cytosol to extracellular), no gene assigned.
- (7Z)-octadecenoic acid [extracellular] => (7Z)-octadecenoic acid [cytosol]. transport of (7Z)-octadecenoic acid (cytosol to extracellular), encoded by SLC27A6 or FABP3 or SLC27A1 or CD36 or SLC27A3 or FABP2 or FABP1 or FABP7 or FABP5 or SLC27A4 or FABP6 or FABP4 or FABP12 or FABP9.
- (7Z)-octadecenoic acid [cytosol] + ATP [cytosol] + H2O [cytosol] => (7Z)-octadecenoic acid [extracellular] + ADP [cytosol] + H+ [cytosol] + Pi [cytosol]. transport of (7Z)-octadecenoic acid (cytosol to extracellular), encoded by ABCA1.
- (7Z)-tetradecenoic acid [extracellular] => (7Z)-tetradecenoic acid [cytosol]. transport of (7Z)-tetradecenoic acid (cytosol to extracellular), encoded by SLC27A6 or FABP3 or SLC27A1 or CD36 or SLC27A3 or FABP2 or FABP1 or FABP7 or FABP5 or SLC27A4 or FABP6 or FABP4 or FABP12 or FABP9.
- (7Z)-tetradecenoic acid [cytosol] + ATP [cytosol] + H2O [cytosol] => (7Z)-tetradecenoic acid [extracellular] + ADP [cytosol] + H+ [cytosol] + Pi [cytosol]. transport of (7Z)-tetradecenoic acid (cytosol to extracellular), encoded by ABCA1.
- (9E)-tetradecenoic acid [extracellular] => (9E)-tetradecenoic acid [cytosol]. transport of (9E)-tetradecenoic acid (cytosol to extracellular), encoded by SLC27A6 or FABP3 or SLC27A1 or CD36 or SLC27A3 or FABP2 or FABP1 or FABP7 or FABP5 or SLC27A4 or FABP6 or FABP4 or FABP12 or FABP9.
- (9E)-tetradecenoic acid [cytosol] + ATP [cytosol] + H2O [cytosol] => (9E)-tetradecenoic acid [extracellular] + ADP [cytosol] + H+ [cytosol] + Pi [cytosol]. transport of (9E)-tetradecenoic acid (cytosol to extracellular), encoded by ABCA1.
- (9Z,12Z,15Z,18Z)-TTA [extracellular] => (9Z,12Z,15Z,18Z)-TTA [cytosol]. transport of (9Z,12Z,15Z,18Z)-TTA (cytosol to extracellular), encoded by SLC27A6 or FABP3 or SLC27A1 or CD36 or SLC27A3 or FABP2 or FABP1 or FABP7 or FABP5 or SLC27A4 or FABP6 or FABP4 or FABP12 or FABP9.
- (9Z,12Z,15Z,18Z)-TTA [cytosol] + ATP [cytosol] + H2O [cytosol] => (9Z,12Z,15Z,18Z)-TTA [extracellular] + ADP [cytosol] + H+ [cytosol] + Pi [cytosol]. transport of (9Z,12Z,15Z,18Z)-TTA (cytosol to extracellular), encoded by ABCA1.
- (9Z,12Z,15Z,18Z,21Z)-TPA [extracellular] => (9Z,12Z,15Z,18Z,21Z)-TPA [cytosol]. transport of (9Z,12Z,15Z,18Z,21Z)-TPA (cytosol to extracellular), encoded by SLC27A6 or FABP3 or SLC27A1 or CD36 or SLC27A3 or FABP2 or FABP1 or FABP7 or FABP5 or SLC27A4 or FABP6 or FABP4 or FABP12 or FABP9.
- (9Z,12Z,15Z,18Z,21Z)-TPA [cytosol] + ATP [cytosol] + H2O [cytosol] => (9Z,12Z,15Z,18Z,21Z)-TPA [extracellular] + ADP [cytosol] + H+ [cytosol] + Pi [cytosol]. transport of (9Z,12Z,15Z,18Z,21Z)-TPA (cytosol to extracellular), encoded by ABCA1.
- 10,13,16,19-docosatetraenoic acid [extracellular] => 10,13,16,19-docosatetraenoic acid [cytosol]. transport of 10,13,16,19-docosatetraenoic acid (cytosol to extracellular), encoded by SLC27A6 or FABP3 or SLC27A1 or CD36 or SLC27A3 or FABP2 or FABP1 or FABP7 or FABP5 or SLC27A4 or FABP6 or FABP4 or FABP12 or FABP9.
- 10,13,16,19-docosatetraenoic acid [cytosol] + ATP [cytosol] + H2O [cytosol] => 10,13,16,19-docosatetraenoic acid [extracellular] + ADP [cytosol] + H+ [cytosol] + Pi [cytosol]. transport of 10,13,16,19-docosatetraenoic acid (cytosol to extracellular), no gene assigned.
- (10Z,13Z,16Z)-docosatrienoic acid [extracellular] => (10Z,13Z,16Z)-docosatrienoic acid [cytosol]. transport of 10,13,16-docosatriynoic acid (cytosol to extracellular), encoded by SLC27A6 or FABP3 or SLC27A1 or CD36 or SLC27A3 or FABP2 or FABP1 or FABP7 or FABP5 or SLC27A4 or FABP6 or FABP4 or FABP12 or FABP9.
- (10Z,13Z,16Z)-docosatrienoic acid [cytosol] + ATP [cytosol] + H2O [cytosol] => (10Z,13Z,16Z)-docosatrienoic acid [extracellular] + ADP [cytosol] + H+ [cytosol] + Pi [cytosol]. transport of 10,13,16-docosatriynoic acid (cytosol to extracellular), encoded by ABCA1.
- 12,15,18,21-tetracosatetraenoic acid [extracellular] => 12,15,18,21-tetracosatetraenoic acid [cytosol]. transport of 12,15,18,21-tetracosatetraenoic acid (cytosol to extracellular), encoded by SLC27A6 or FABP3 or SLC27A1 or CD36 or SLC27A3 or FABP2 or FABP1 or FABP7 or FABP5 or SLC27A4 or FABP6 or FABP4 or FABP12 or FABP9.
- 12,15,18,21-tetracosatetraenoic acid [cytosol] + ATP [cytosol] + H2O [cytosol] => 12,15,18,21-tetracosatetraenoic acid [extracellular] + ADP [cytosol] + H+ [cytosol] + Pi [cytosol]. transport of 12,15,18,21-tetracosatetraenoic acid (cytosol to extracellular), encoded by ABCA1.
- 13,16,19-docosatrienoic acid [extracellular] => 13,16,19-docosatrienoic acid [cytosol]. transport of 13,16,19-docosatrienoic acid (cytosol to extracellular), encoded by SLC27A6 or FABP3 or SLC27A1 or CD36 or SLC27A3 or FABP2 or FABP1 or FABP7 or FABP5 or SLC27A4 or FABP6 or FABP4 or FABP12 or FABP9.
- 13,16,19-docosatrienoic acid [cytosol] + ATP [cytosol] + H2O [cytosol] => 13,16,19-docosatrienoic acid [extracellular] + ADP [cytosol] + H+ [cytosol] + Pi [cytosol]. transport of 13,16,19-docosatrienoic acid (cytosol to extracellular), encoded by ABCA1.
- 7-palmitoleic acid [extracellular] => 7-palmitoleic acid [cytosol]. transport of 7-palmitoleic acid (cytosol to extracellular), encoded by SLC27A6 or FABP3 or SLC27A1 or CD36 or SLC27A3 or FABP2 or FABP1 or FABP7 or FABP5 or SLC27A4 or FABP6 or FABP4 or FABP12 or FABP9.
- 7-palmitoleic acid [cytosol] + ATP [cytosol] + H2O [cytosol] => 7-palmitoleic acid [extracellular] + ADP [cytosol] + H+ [cytosol] + Pi [cytosol]. transport of 7-palmitoleic acid (cytosol to extracellular), no gene assigned.
- 8,11-eicosadienoic acid [extracellular] => 8,11-eicosadienoic acid [cytosol]. transport of 8,11-eicosadienoic acid (cytosol to extracellular), encoded by SLC27A6 or FABP3 or SLC27A1 or CD36 or SLC27A3 or FABP2 or FABP1 or FABP7 or FABP5 or SLC27A4 or FABP6 or FABP4 or FABP12 or FABP9.
- 8,11-eicosadienoic acid [cytosol] + ATP [cytosol] + H2O [cytosol] => 8,11-eicosadienoic acid [extracellular] + ADP [cytosol] + H+ [cytosol] + Pi [cytosol]. transport of 8,11-eicosadienoic acid (cytosol to extracellular), encoded by ABCA1.
- 9-eicosenoic acid [extracellular] => 9-eicosenoic acid [cytosol]. transport of 9-eicosenoic acid (cytosol to extracellular), encoded by SLC27A6 or FABP3 or SLC27A1 or CD36 or SLC27A3 or FABP2 or FABP1 or FABP7 or FABP5 or SLC27A4 or FABP6 or FABP4 or FABP12 or FABP9.
- 9-eicosenoic acid [cytosol] + ATP [cytosol] + H2O [cytosol] => 9-eicosenoic acid [extracellular] + ADP [cytosol] + H+ [cytosol] + Pi [cytosol]. transport of 9-eicosenoic acid (cytosol to extracellular), encoded by ABCA1.
- 9-heptadecylenic acid [extracellular] => 9-heptadecylenic acid [cytosol]. transport of 9-heptadecylenic acid (cytosol to extracellular), encoded by SLC27A6 or FABP3 or SLC27A1 or CD36 or SLC27A3 or FABP2 or FABP1 or FABP7 or FABP5 or SLC27A4 or FABP6 or FABP4 or FABP12 or FABP9.
- 9-heptadecylenic acid [cytosol] + ATP [cytosol] + H2O [cytosol] => 9-heptadecylenic acid [extracellular] + ADP [cytosol] + H+ [cytosol] + Pi [cytosol]. transport of 9-heptadecylenic acid (cytosol to extracellular), no gene assigned.
- adrenic acid [extracellular] => adrenic acid [cytosol]. transport of adrenic acid (cytosol to extracellular), encoded by SLC27A6 or FABP3 or SLC27A1 or CD36 or SLC27A3 or FABP2 or FABP1 or FABP7 or FABP5 or SLC27A4 or FABP6 or FABP4 or FABP12 or FABP9.
- adrenic acid [cytosol] + ATP [cytosol] + H2O [cytosol] => ADP [cytosol] + adrenic acid [extracellular] + H+ [cytosol] + Pi [cytosol]. transport of adrenic acid (cytosol to extracellular), no gene assigned.
- adrenic acid [extracellular] + Na+ [extracellular] => adrenic acid [cytosol] + Na+ [cytosol]. transport of adrenic acid (cytosol to extracellular) (EC 6.2.1.-), encoded by SLC27A6 or SLC27A1 or SLC27A3 or SLC27A4.
- SMCFA-blood-pool => 0.125 butyrate + 0.125 decanoic acid + 0.125 heptylic acid + 0.125 hexanoic acid + 0.125 nonanoic acid + 0.125 octanoic acid + 0.125 undecylic acid + 0.125 valeric acid in the extracellular. SMCFA-blood-pool to butyrate conversion, no gene assigned.
- butyrate [extracellular] <=> butyrate [cytosol]. transport of butyrate (cytosol to extracellular), encoded by SLC27A6 or FABP3 or SLC27A1 or CD36 or FABP2 or FABP1 or FABP7 or FABP5 or SLC27A4 or FABP6 or FABP4 or FABP12 or FABP9.
- butyrate [cytosol] + H+ [cytosol] <=> butyrate [mitochondria] + H+ [mitochondria]. Butyrate Mitochondrial Transport via Proton Symport, Reversible, encoded by SLC16A1.
- 2-hydroxybutyrate [cytosol] + butyrate [extracellular] <=> 2-hydroxybutyrate [extracellular] + butyrate [cytosol]. transport of 2-hydroxybutyrate and butyrate (cytosol to extracellular), encoded by SLC16A8 or SLC16A7 or SLC16A4 or SLC16A5. PMID 12739169.
- 2-hydroxybutyrate [cytosol] + acetoacetate [extracellular] <=> 2-hydroxybutyrate [extracellular] + acetoacetate [cytosol]. transport of 2-hydroxybutyrate and acetoacetate (cytosol to extracellular), encoded by SLC16A7 or SLC16A1 or SLC16A4 or SLC16A5. PMID 12739169.
- 2-hydroxybutyrate [cytosol] + pyruvate [extracellular] <=> 2-hydroxybutyrate [extracellular] + pyruvate [cytosol]. transport of 2-hydroxybutyrate and pyruvate (cytosol to extracellular), encoded by SLC16A8 or SLC16A7 or SLC16A3 or SLC16A1 or SLC16A4 or SLC16A5. PMID 12739169.
- 2-hydroxybutyrate [cytosol] + acetate [extracellular] <=> 2-hydroxybutyrate [extracellular] + acetate [cytosol]. transport of 2-hydroxybutyrate and acetate (cytosol to extracellular), encoded by SLC16A7 or SLC16A1 or SLC16A4 or SLC16A5. PMID 12739169.
- 2-hydroxybutyrate [cytosol] + formate [extracellular] <=> 2-hydroxybutyrate [extracellular] + formate [cytosol]. transport of 2-hydroxybutyrate and formate (cytosol to extracellular), encoded by SLC16A7 or SLC16A1 or SLC16A4 or SLC16A5. PMID 12739169.
- 2-hydroxybutyrate [cytosol] + propanoate [extracellular] <=> 2-hydroxybutyrate [extracellular] + propanoate [cytosol]. transport of 2-hydroxybutyrate and propanoate (cytosol to extracellular), encoded by SLC16A7 or SLC16A1 or SLC16A4 or SLC16A5. PMID 12739169.
- 2-hydroxybutyrate [cytosol] + L-lactate [extracellular] <=> 2-hydroxybutyrate [extracellular] + L-lactate [cytosol]. transport of 2-hydroxybutyrate and L-lactate (cytosol to extracellular), encoded by SLC16A8 or SLC16A6 or SLC16A7 or SLC16A3 or SLC16A1 or SLC16A4 or SLC16A5. PMID 12739169.
- 2-hydroxybutyrate [cytosol] + retinoate [extracellular] <=> 2-hydroxybutyrate [extracellular] + retinoate [cytosol]. transport of 2-hydroxybutyrate and retinoate (cytosol to extracellular), encoded by SLC16A8 or SLC16A1 or SLC16A4 or SLC16A5. PMID 12739169.
- 2-hydroxybutyrate [cytosol] + AKG [extracellular] <=> 2-hydroxybutyrate [extracellular] + AKG [cytosol]. transport of 2-hydroxybutyrate and AKG (cytosol to extracellular), encoded by SLC16A7 or SLC16A3 or SLC16A1 or SLC16A4 or SLC16A5. PMID 12739169.
- (R)-3-hydroxybutanoate [cytosol] + 2-hydroxybutyrate [extracellular] <=> (R)-3-hydroxybutanoate [extracellular] + 2-hydroxybutyrate [cytosol]. transport of (R)-3-hydroxybutanoate (cytosol to extracellular), encoded by SLC16A6 or SLC16A7 or SLC16A3 or SLC16A1 or SLC16A4 or SLC16A5. PMID 12739169.
- (R)-3-hydroxybutanoate [extracellular] + H+ [extracellular] => (R)-3-hydroxybutanoate [cytosol] + H+ [cytosol]. transport of (R)-3-hydroxybutanoate (cytosol to extracellular), encoded by SLC16A7 or SLC16A3 or SLC16A1 or SLC16A4 or SLC16A5. PMID 12739169, 18305372.
- (R)-3-hydroxybutanoate [cytosol] + H+ [cytosol] => (R)-3-hydroxybutanoate [mitochondria] + H+ [mitochondria]. transport of (R)-3-hydroxybutanoate (cytosol to mitochondria), encoded by SLC16A1. PMID 12739169, 18305372.
- (R)-3-hydroxybutanoate [mitochondria] + H+ [inner mitochondria] => (R)-3-hydroxybutanoate [cytosol] + H+ [mitochondria]. transport of (R)-3-hydroxybutanoate (cytosol to mitochondria), no gene assigned.
- (R)-3-hydroxybutanoate [cytosol] + pyruvate [extracellular] <=> (R)-3-hydroxybutanoate [extracellular] + pyruvate [cytosol]. transport of (R)-3-hydroxybutanoate and pyruvate (cytosol to extracellular), encoded by SLC16A8 or SLC16A7 or SLC16A3 or SLC16A1 or SLC16A4 or SLC16A5. PMID 12739169.
- (R)-3-hydroxybutanoate [cytosol] + AKG [extracellular] <=> (R)-3-hydroxybutanoate [extracellular] + AKG [cytosol]. transport of (R)-3-hydroxybutanoate and AKG (cytosol to extracellular), encoded by SLC16A6 or SLC16A7 or SLC16A1 or SLC16A4 or SLC16A5. PMID 12739169.
- (R)-3-hydroxybutanoate [cytosol] + acetate [extracellular] <=> (R)-3-hydroxybutanoate [extracellular] + acetate [cytosol]. transport of (R)-3-hydroxybutanoate and acetate (cytosol to extracellular), encoded by SLC16A7 or SLC16A1 or SLC16A4 or SLC16A5. PMID 12739169.
- (R)-3-hydroxybutanoate [cytosol] + formate [extracellular] <=> (R)-3-hydroxybutanoate [extracellular] + formate [cytosol]. transport of (R)-3-hydroxybutanoate and formate (cytosol to extracellular), encoded by SLC16A7 or SLC16A1 or SLC16A4 or SLC16A5. PMID 12739169.
- (R)-3-hydroxybutanoate [cytosol] + propanoate [extracellular] <=> (R)-3-hydroxybutanoate [extracellular] + propanoate [cytosol]. transport of (R)-3-hydroxybutanoate and propanoate (cytosol to extracellular), encoded by SLC16A7 or SLC16A1 or SLC16A4 or SLC16A5. PMID 12739169.
- (R)-3-hydroxybutanoate [cytosol] + acetoacetate [extracellular] <=> (R)-3-hydroxybutanoate [extracellular] + acetoacetate [cytosol]. transport of (R)-3-hydroxybutanoate and acetoacetate (cytosol to extracellular), encoded by SLC16A8 or SLC16A7 or SLC16A1 or SLC16A4 or SLC16A5. PMID 12739169.
- (R)-3-hydroxybutanoate [cytosol] + L-lactate [extracellular] <=> (R)-3-hydroxybutanoate [extracellular] + L-lactate [cytosol]. transport of (R)-3-hydroxybutanoate and L-lactate (cytosol to extracellular), encoded by SLC16A8 or SLC16A7 or SLC16A1 or SLC16A4 or SLC16A5. PMID 12739169.
- (R)-3-hydroxybutanoate [cytosol] + butyrate [extracellular] <=> (R)-3-hydroxybutanoate [extracellular] + butyrate [cytosol]. transport of (R)-3-hydroxybutanoate and butyrate (cytosol to extracellular), encoded by SLC16A7 or SLC16A3 or SLC16A4 or SLC16A5. PMID 12739169.
- (R)-3-hydroxybutanoate [cytosol] + retinoate [extracellular] <=> (R)-3-hydroxybutanoate [extracellular] + retinoate [cytosol]. transport of (R)-3-hydroxybutanoate and retinoate (cytosol to extracellular), encoded by SLC16A8 or SLC16A1 or SLC16A4 or SLC16A5. PMID 12739169.
- retinoate [cytosol] <=> retinoate [nucleus]. Retinoate Transport, Nuclear (EC 1.2.1.88), no gene assigned. PMID 1503811.
- acetoacetate [cytosol] + retinoate [extracellular] <=> acetoacetate [extracellular] + retinoate [cytosol]. transport of acetoacetate and retinoate (cytosol to extracellular), encoded by SLC16A4 or SLC16A5. PMID 12739169.
- acetoacetate [extracellular] + H+ [extracellular] => acetoacetate [cytosol] + H+ [cytosol]. transport of acetoacetate (cytosol to extracellular), encoded by SLC16A8 or SLC16A6 or SLC16A7 or SLC16A1 or SLC16A4 or SLC16A5. PMID 12107270, 12739169, 12829793, 17173541, 17245649, 18305372, 18375207, 8476015, 8557697, 9786900.
- acetoacetate [cytosol] <=> acetoacetate [peroxisome]. Acetoacetate Intracellular Transport Unknown Mechanism (EC 2.3.1.16), encoded by PXMP2. PMID 19352492. PXMP2 forms a non-selective pore in the peroxisomal membrane; Pxmp2-/- mice keep part of this permeability (PMID:19352492)
- acetoacetate [cytosol] + H+ [cytosol] => acetoacetate [mitochondria] + H+ [mitochondria]. transport of acetoacetate (cytosol to mitochondria), encoded by SLC16A1. PMID 12739169, 18305372.
- acetoacetate [cytosol] + pyruvate [mitochondria] <=> acetoacetate [mitochondria] + pyruvate [cytosol]. transport of acetoacetate and pyruvate (cytosol to mitochondria), no gene assigned.
- H+ [cytosol] + pyruvate [cytosol] => H+ [mitochondria] + pyruvate [mitochondria]. transport of pyruvate (cytosol to mitochondria), encoded by (MPC1 and MPC2) or (MPC1L and MPC2). PMID 22628558, 27317664.
- H+ [cytosol] + pyruvate [cytosol] <=> H+ [peroxisome] + pyruvate [peroxisome]. transport of pyruvate (cytosol to peroxisome), encoded by SLC16A8 or SLC16A7 or SLC16A3 or SLC16A1 or SLC16A4 or SLC16A5. PMID 12739169, 18305372.
- acetoacetate [cytosol] + pyruvate [extracellular] <=> acetoacetate [extracellular] + pyruvate [cytosol]. transport of acetoacetate and pyruvate (cytosol to extracellular), encoded by SLC16A7 or SLC16A3 or SLC16A1 or SLC16A4 or SLC16A5. PMID 12739169.
- acetate [cytosol] + acetoacetate [extracellular] <=> acetate [extracellular] + acetoacetate [cytosol]. transport of acetate and acetoacetate (cytosol to extracellular), encoded by SLC16A6 or SLC16A7 or SLC16A1 or SLC16A4 or SLC16A5. PMID 12739169.
- acetate [extracellular] + Na+ [extracellular] => acetate [cytosol] + Na+ [cytosol]. transport of acetate (cytosol to extracellular), no gene assigned. PMID 12107270, 12739169, 12829793, 17245649, 18375207, 8476015, 8557697, 9786900.
- acetate [cytosol] + H+ [cytosol] <=> acetate [mitochondria] + H+ [mitochondria]. Acetate Mitochondrial Transport via Proton Symport (EC 2.1.1.4), no gene assigned. PMID 10198029, 15755952.
- acetate [cytosol] <=> acetate [mitochondria]. transport of acetate (cytosol to mitochondria), encoded by SLC16A12 or SLC16A13. PMID 11004451, 911815.
- acetate [cytosol] + pyruvate [extracellular] <=> acetate [extracellular] + pyruvate [cytosol]. transport of acetate and pyruvate (cytosol to extracellular), encoded by SLC16A7 or SLC16A3 or SLC16A1 or SLC16A4 or SLC16A5. PMID 12739169.
- acetate [extracellular] + H+ [extracellular] => acetate [cytosol] + H+ [cytosol]. transport of acetate (cytosol to extracellular), encoded by SLC16A8 or SLC16A7 or SLC16A3 or SLC16A1 or SLC16A4 or SLC16A5. PMID 12107270, 12739169, 12829793, 17173541, 17245649, 18305372, 18375207, 8476015, 8557697, 9651205, 9786900.
- acetate [extracellular] + AKG [cytosol] <=> acetate [cytosol] + AKG [extracellular]. transport of acetate and AKG (cytosol to extracellular), encoded by SLC16A7 or SLC16A1 or SLC16A4 or SLC16A5. PMID 12739169.
- acetate [cytosol] + formate [extracellular] <=> acetate [extracellular] + formate [cytosol]. transport of acetate and formate (cytosol to extracellular), encoded by SLC16A1 or SLC16A4 or SLC16A5. PMID 12739169.
- acetate [cytosol] + propanoate [extracellular] <=> acetate [extracellular] + propanoate [cytosol]. transport of acetate and propanoate (cytosol to extracellular), encoded by SLC16A7 or SLC16A1 or SLC16A4 or SLC16A5. PMID 12739169.
- acetate [extracellular] + L-lactate [cytosol] <=> acetate [cytosol] + L-lactate [extracellular]. transport of acetate and L-lactate (cytosol to extracellular), encoded by SLC16A8 or SLC16A7 or SLC16A3 or SLC16A1 or SLC16A4 or SLC16A5. PMID 12739169.
- acetate [cytosol] + butyrate [extracellular] <=> acetate [extracellular] + butyrate [cytosol]. transport of acetate and butyrate (cytosol to extracellular), encoded by SLC16A7 or SLC16A1 or SLC16A4 or SLC16A5. PMID 12739169.
- acetate [cytosol] + retinoate [extracellular] <=> acetate [extracellular] + retinoate [cytosol]. transport of acetate and retinoate (cytosol to extracellular), encoded by SLC16A7 or SLC16A4 or SLC16A5. PMID 12739169.
- pyruvate [cytosol] + retinoate [extracellular] <=> pyruvate [extracellular] + retinoate [cytosol]. transport of pyruvate and retinoate (cytosol to extracellular), encoded by SLC16A8 or SLC16A7 or SLC16A3 or SLC16A1 or SLC16A4 or SLC16A5. PMID 12739169.
- H+ [extracellular] + pyruvate [extracellular] => H+ [cytosol] + pyruvate [cytosol]. transport of pyruvate (cytosol to extracellular), encoded by SLC16A8 or SLC16A6 or SLC16A7 or SLC16A3 or SLC16A1 or SLC16A4 or SLC16A5. PMID 12739169, 18305372.
- AKG [cytosol] + pyruvate [extracellular] <=> AKG [extracellular] + pyruvate [cytosol]. transport of AKG and pyruvate (cytosol to extracellular), encoded by SLC16A8 or SLC16A7 or SLC16A3 or SLC16A1 or SLC16A4 or SLC16A5. PMID 12739169.
- AKG [extracellular] + 3 Na+ [extracellular] => AKG [cytosol] + 3 Na+ [cytosol]. transport of AKG (cytosol to extracellular), encoded by SLC13A3. PMID 12739168, 12915942.
- AKG [cytosol] + isocitrate [peroxisome] => AKG [peroxisome] + isocitrate [cytosol]. transport of AKG and isocitrate (cytosol to peroxisome), encoded by HIF1A. PMID 16919238, 14598172, 18406340, 8132483, 16919238, 17173541.
- AKG [cytosol] <=> AKG [peroxisome]. transport of AKG (cytosol to peroxisome), encoded by PXMP2. PMID 19352492. PXMP2 forms a non-selective pore in the peroxisomal membrane; Pxmp2-/- mice keep part of this permeability (PMID:19352492)
- isocitrate [mitochondria] + malate [cytosol] <=> isocitrate [cytosol] + malate [mitochondria]. Mitochondrial Carrier (Mc) Tcdb:2.A.29.7.2, encoded by SLC25A1. PMID 14598172, 16919238, 17173541, 18406340, 8132483.
- AKG [cytosol] + isocitrate [mitochondria] <=> AKG [mitochondria] + isocitrate [cytosol]. Mitochondrial Carrier (Mc) Tcdb:2.A.29.7.2, encoded by SLC25A1. PMID 14598172, 16919238, 17173541, 18406340, 8132483.
- AKG [cytosol] + citrate [mitochondria] <=> AKG [mitochondria] + citrate [cytosol]. Mitochondrial Carrier (Mc) Tcdb:2.A.29.7.2, encoded by SLC25A1. PMID 14598172, 16919238, 17173541, 18406340, 8132483.
- AKG [cytosol] + cis-aconitate [mitochondria] <=> AKG [mitochondria] + cis-aconitate [cytosol]. Mitochondrial Carrier (Mc) Tcdb:2.A.29.7.2, encoded by SLC25A1. PMID 14598172, 16919238, 17173541, 18406340, 8132483.
- 2-oxoadipate [cytosol] + AKG [mitochondria] <=> 2-oxoadipate [mitochondria] + AKG [cytosol]. transport of 2-oxoadipate and AKG (cytosol to mitochondria), encoded by SLC25A21. PMID 14598172.
- AKG [cytosol] + succinate [mitochondria] <=> AKG [mitochondria] + succinate [cytosol]. transport of AKG and succinate (cytosol to mitochondria), encoded by SLC25A10. PMID 14598172, 17173541, 18406340, 10585886, 4424886, 4441366, 5099217, 8329439.
- AKG [cytosol] + malate [mitochondria] <=> AKG [mitochondria] + malate [cytosol]. transport of AKG and malate (cytosol to mitochondria), encoded by SLC25A11. PMID 14598172, 17173541, 18406340, 10585886, 4424886, 4441366, 5099217, 8329439.
- AKG [mitochondria] + citrate [cytosol] + H+ [cytosol] => AKG [cytosol] + citrate [mitochondria] + H+ [mitochondria]. transport of AKG and citrate (cytosol to mitochondria), encoded by SLC25A1. PMID 14598172.
- AKG [cytosol] + formate [extracellular] <=> AKG [extracellular] + formate [cytosol]. transport of AKG and formate (cytosol to extracellular), encoded by SLC16A8 or SLC16A7 or SLC16A1 or SLC16A4 or SLC16A5. PMID 12739169.
- AKG [cytosol] + propanoate [extracellular] <=> AKG [extracellular] + propanoate [cytosol]. transport of AKG and propanoate (cytosol to extracellular), encoded by SLC16A7 or SLC16A1 or SLC16A4 or SLC16A5. PMID 12739169.
- acetoacetate [extracellular] + AKG [cytosol] <=> acetoacetate [cytosol] + AKG [extracellular]. transport of acetoacetate and AKG (cytosol to extracellular), encoded by SLC16A8 or SLC16A7 or SLC16A1 or SLC16A4 or SLC16A5. PMID 12739169.
- acetoacetate [cytosol] + formate [extracellular] <=> acetoacetate [extracellular] + formate [cytosol]. transport of acetoacetate and formate (cytosol to extracellular), encoded by SLC16A4 or SLC16A5. PMID 12739169.
- acetoacetate [cytosol] + propanoate [extracellular] <=> acetoacetate [extracellular] + propanoate [cytosol]. transport of acetoacetate and propanoate (cytosol to extracellular), encoded by SLC16A8 or SLC16A7 or SLC16A1 or SLC16A4 or SLC16A5. PMID 12739169.
- acetoacetate [extracellular] + L-lactate [cytosol] <=> acetoacetate [cytosol] + L-lactate [extracellular]. transport of acetoacetate and L-lactate (cytosol to extracellular), encoded by SLC16A8 or SLC16A7 or SLC16A1 or SLC16A4 or SLC16A5. PMID 12739169.
- acetoacetate [cytosol] + butyrate [extracellular] <=> acetoacetate [extracellular] + butyrate [cytosol]. transport of acetoacetate and butyrate (cytosol to extracellular), encoded by SLC16A8 or SLC16A7 or SLC16A1 or SLC16A4 or SLC16A5. PMID 12739169.
- butyrate [cytosol] + pyruvate [extracellular] <=> butyrate [extracellular] + pyruvate [cytosol]. transport of butyrate and pyruvate (cytosol to extracellular), encoded by SLC16A8 or SLC16A7 or SLC16A3 or SLC16A1 or SLC16A4 or SLC16A5. PMID 12739169.
- AKG [cytosol] + butyrate [extracellular] <=> AKG [extracellular] + butyrate [cytosol]. transport of AKG and butyrate (cytosol to extracellular), encoded by SLC16A1 or SLC16A4 or SLC16A5. PMID 12739169.
- AKG [cytosol] + L-lactate [extracellular] <=> AKG [extracellular] + L-lactate [cytosol]. transport of AKG and L-lactate (cytosol to extracellular), encoded by SLC16A8 or SLC16A7 or SLC16A3 or SLC16A1 or SLC16A4 or SLC16A5. PMID 12739169.
- AKG [cytosol] + retinoate [extracellular] <=> AKG [extracellular] + retinoate [cytosol]. transport of AKG and retinoate (cytosol to extracellular), encoded by SLC16A4 or SLC16A5. PMID 12739169.
- 4-hydroxy-2-quinolinecarboxylic acid [extracellular] + AKG [cytosol] <=> 4-hydroxy-2-quinolinecarboxylic acid [cytosol] + AKG [extracellular]. Transport of Kynurenic Acid, encoded by SLC22A8 or SLC22A6.
- 4-hydroxy-2-quinolinecarboxylic acid [extracellular] <=> 4-hydroxy-2-quinolinecarboxylic acid [cytosol]. Transport of Kynurenic Acid, no gene assigned.
- AKG [cytosol] + folate [extracellular] + Na+ [extracellular] <=> AKG [extracellular] + folate [cytosol] + Na+ [cytosol]. Folate Transport by Oat1, encoded by SLC22A6.
- 2-oxoadipate [cytosol] + AKG [extracellular] <=> 2-oxoadipate [extracellular] + AKG [cytosol]. Transport of 2-Oxoadipate by Alpha-Ketoglutarate Antiport (EC 3.1.1.4), no gene assigned.
- AKG [cytosol] + Pi [mitochondria] => AKG [mitochondria] + Pi [cytosol]. transport of AKG (cytosol to mitochondria), encoded by SLC25A10. PMID 14598172, 10585886, 4424886, 4441366, 5099217, 8329439.
- AKG [mitochondria] + H+ [cytosol] + isocitrate [cytosol] => AKG [cytosol] + H+ [mitochondria] + isocitrate [mitochondria]. transport of AKG and isocitrate (cytosol to mitochondria), no gene assigned. PMID 14598172.
- AKG [cytosol] + L-2-aminoadipate [mitochondria] <=> AKG [mitochondria] + L-2-aminoadipate [cytosol]. transport of AKG and L-2-aminoadipate (cytosol to mitochondria), encoded by SLC25A21.
- AKG [mitochondria] + cis-aconitate [cytosol] + H+ [cytosol] => AKG [cytosol] + cis-aconitate [mitochondria] + H+ [mitochondria]. transport of AKG and cis-aconitate (cytosol to mitochondria), encoded by SLC25A1. PMID 14598172.
- AKG [cytosol] + cimetidine [extracellular] => AKG [extracellular] + cimetidine [cytosol]. transport of AKG and cimetidine (cytosol to extracellular), encoded by SLC22A7 or SLC22A8 or SLC22A6.
- AKG [extracellular] + homovanillate [cytosol] <=> AKG [cytosol] + homovanillate [extracellular]. Transport of Homovanillate by Oat3, encoded by SLC22A8. PMID 11967025, 12679720, 21865262.
- AKG [cytosol] + dehydroepiandrosterone sulfate [extracellular] => AKG [extracellular] + dehydroepiandrosterone sulfate [cytosol]. transport of AKG and dehydroepiandrosterone sulfate (cytosol to extracellular), encoded by SLC22A7 or SLC22A11.
- AKG [extracellular] + 3-Hydroxy-Glutarate [cytosol] <=> AKG [cytosol] + 3-Hydroxy-Glutarate [extracellular]. Transport of 3-Hydroxy-Glutarate, Extracellular, Antiport, encoded by SLC22A8.
- AKG [cytosol] + estrone 3-sulfate [extracellular] => AKG [extracellular] + estrone 3-sulfate [cytosol]. transport of AKG and estrone 3-sulfate (cytosol to extracellular), encoded by SLC22A7 or SLC22A11.
- AKG [extracellular] + (S)-2-hydroxyglutarate [cytosol] <=> AKG [cytosol] + (S)-2-hydroxyglutarate [extracellular]. Transport of (S)-2-hydroxyglutarate, extracellular, antiport (2-oxoglutarate), encoded by SLC22A6. PMID 18365245.
- AKG [cytosol] + Indoxyl Sulfate [extracellular] => AKG [extracellular] + Indoxyl Sulfate [cytosol]. Indoxyl Sulfate Transport into the Kidney via Oat1 (Slc22A6), encoded by SLC22A6. PMID 21476605, 21343587, 21303967.